Cardiolipin Biosynthesis CL(18:0/20:4(5Z,8Z,11Z,14Z)/18:1(11Z)/18:0) (SMP0069707, PW070721)

Organism: Mus musculus
Category: Metabolic

Reactions:
1. NADH + Dihydroxyacetone phosphate + Hydrogen Ion => NAD + Glycerol 3-phosphate; catalysed by Glycerol-3-phosphate dehydrogenase [NAD(+)], cytoplasmic (Gpd1)
2. Stearoyl-CoA + Glycerol 3-phosphate => Coenzyme A + LPA(18:0/0:0); catalysed by Glycerol-3-phosphate acyltransferase 1, mitochondrial (Gpam)
3. LPA(18:0/0:0) + Arachidonyl-CoA => Coenzyme A + PA(18:0/20:4(5Z,8Z,11Z,14Z)); catalysed by 1-acyl-sn-glycerol-3-phosphate acyltransferase epsilon (Agpat5)
4. Transport: PA(18:0/20:4(5Z,8Z,11Z,14Z)) [Mitochondrial Outer Membrane] => PA(18:0/20:4(5Z,8Z,11Z,14Z)) [Mitochondrial Inner Membrane]
5. Cytidine triphosphate + PA(18:0/20:4(5Z,8Z,11Z,14Z)) => CDP-DG(18:0/20:4(5Z,8Z,11Z,14Z)) + Pyrophosphate; catalysed by Phosphatidate cytidylyltransferase 2 (Cds2); EC 2.7.7.41
6. CDP-DG(18:0/20:4(5Z,8Z,11Z,14Z)) + Glycerol 3-phosphate => PGP(18:0/20:4(5Z,8Z,11Z,14Z)) + Cytidine monophosphate; catalysed by CDP-diacylglycerol--glycerol-3-phosphate 3-phosphatidyltransferase, mitochondrial (Pgs1); EC 2.7.8.5
7. PGP(18:0/20:4(5Z,8Z,11Z,14Z)) + Water => PG(18:0/20:4(5Z,8Z,11Z,14Z)) + Phosphate; catalysed by Phosphatidylglycerophosphatase and protein-tyrosine phosphatase 1 (Ptpmt1)
8. CDP-DG(18:1(11Z)/18:0) + PG(18:0/20:4(5Z,8Z,11Z,14Z)) => Cytidine monophosphate + CL(18:0/20:4(5Z,8Z,11Z,14Z)/18:1(11Z)/18:0); catalysed by Cardiolipin synthase (CMP-forming) (Crls1)

Linked pathways:
Glycolysis via Dihydroxyacetone phosphate

Proteins:
Glycerol-3-phosphate acyltransferase 1, mitochondrial (Gpam, Q61586); Phosphatidylglycerophosphatase and protein-tyrosine phosphatase 1 (Ptpmt1, Q66GT5); CDP-diacylglycerol--glycerol-3-phosphate 3-phosphatidyltransferase, mitochondrial (Pgs1, Q8BHF7); Phosphatidate cytidylyltransferase 2 (Cds2, Q99L43); 1-acyl-sn-glycerol-3-phosphate acyltransferase epsilon (Agpat5, Q9D1E8); Cardiolipin synthase (CMP-forming) (Crls1, Q80ZM8); Glycerol-3-phosphate dehydrogenase [NAD(+)], cytoplasmic (Gpd1, P13707)

Metabolites:
Arachidonyl-CoA; CDP-DG(18:0/20:4(5Z,8Z,11Z,14Z)); CDP-DG(18:1(11Z)/18:0); CL(18:0/20:4(5Z,8Z,11Z,14Z)/18:1(11Z)/18:0); Coenzyme A; Cytidine monophosphate; Cytidine triphosphate; Dihydroxyacetone phosphate; Glycerol 3-phosphate; Hydrogen Ion; LPA(18:0/0:0); NAD; NADH; PA(18:0/20:4(5Z,8Z,11Z,14Z)); PG(18:0/20:4(5Z,8Z,11Z,14Z)); PGP(18:0/20:4(5Z,8Z,11Z,14Z)); Phosphate; Pyrophosphate; Stearoyl-CoA; Water

Description:
Cardiolipin (CL) is an important component of the inner mitochondrial membrane where it constitutes about 20% of the total lipid composition. It is essential for the optimal function of numerous enzymes that are involved in mitochondrial energy metabolism (Wikipedia). Cardiolipin biosynthesis occurs mainly in the mitochondria, but there also exists an alternative synthesis route for CDP-diacylglycerol that takes place in the endoplasmic reticulum. This second route may supplement this pathway. All membrane-localized enzymes are coloured dark green in the image. First, dihydroxyacetone phosphate (or glycerone phosphate) from glycolysis is used by the cytosolic enzyme glycerol-3-phosphate dehydrogenase [NAD(+)] to synthesize sn-glycerol 3-phosphate. Second, the mitochondrial outer membrane enzyme glycerol-3-phosphate acyltransferase esterifies an acyl-group to the sn-1 position of sn-glycerol 3-phosphate to form 1-acyl-sn-glycerol 3-phosphate (lysophosphatidic acid or LPA). Third, the enzyme 1-acyl-sn-glycerol-3-phosphate acyltransferase converts LPA into phosphatidic acid (PA or 1,2-diacyl-sn-glycerol 3-phosphate) by esterifying an acyl-group to the sn-2 position of the glycerol backbone. PA is then transferred to the inner mitochondrial membrane to continue cardiolipin synthesis. Fourth, magnesium-dependent phosphatidate cytidylyltransferase catalyzes the conversion of PA into CDP-diacylglycerol. Fifth, CDP-diacylglycerol--glycerol-3-phosphate 3-phosphatidyltransferase synthesizes phosphatidylglycerophosphate (PGP). Sixth, phosphatidylglycerophosphatase and protein-tyrosine phosphatase dephosphorylates PGP to form phosphatidylglycerol (PG). Last, cardiolipin synthase catalyzes the synthesis of cardiolipin by transferring a phosphatidyl group from a second CDP-diacylglycerol to PG. It requires a divalent metal cation cofactor.